Phenylpropanoid biosynthesis in Rothia mucilaginosa (strain DY-18)
Subsystem of Path2Models BMID000000141962, a genome-scale metabolic model of Rothia mucilaginosa (strain DY-18). It holds 1 reaction.
The model assigns no subsystems; reactions are grouped by the KEGG pathway of their KEGG reaction, so a group may be only a fragment of its pathway. Arrows are two-way because the pipeline did not curate directions.

- H2O + coumarin <=> H(+) + cis-2-coumarate in the intracellular. R04999, no gene assigned.